One subsystem of 895 (emmaatlls/git_repository_emma), a genome-scale metabolic model of an organism or community that the file does not name: 3 reactions and 4 genes.
The model file names no subsystems; reactions are grouped by the subsystem or pathway that their identifiers have in BiGG, VMH, KEGG or MetaCyc, so a group may be only a fragment of its pathway.

1. Aminoacetaldehyde oxidation
   Aminoacetaldehyde + H2O + NAD+ <-> Glycine + 2 H+ + NADH  (cytosol)
   Genes: OKGECE_03134

2. Adenosine 5'-phosphosulfate reductase;, EC 1.8.4.10
   Adenosine 5'-phosphosulfate + Reduced thioredoxin -> AMP + 2 H+ + Sulfite + Oxidized thioredoxin  (cytosol)
   Genes: OKGECE_01247 or OKGECE_01863 or OKGECE_03671

3. Thiosulfate Reductase, EC 2.8.1.3
   Oxidized glutathione + Hydrogen sulfide + Sulfite -> 2 Reduced glutathione + Thiosulfate  (cytosol)

Genes: OKGECE_03134, OKGECE_01247, OKGECE_01863, OKGECE_03671

Subsystem: Sulfur metabolism